544581.4 (emmamglass/ProbioticsAndWomensHealth), a genome-scale metabolic model of Actinomyces johnsonii: subsystems with one or two reactions
The model file names no subsystems; reactions are grouped by the subsystem or pathway that their identifiers have in BiGG, VMH, KEGG or MetaCyc, so a group may be only a fragment of its pathway.
The model names genes by KEGG entries, such as apv:Apar_0129. These are probably homologs, not this organism's own genes.

Carbon fixation in photosynthetic organisms
1. Transketolase, Putative (rxn31366_c), EC 2.2.1.1
   D-fructose-6-phosphate + Glyceraldehyde3-phosphate <-> D-Xylulose5-phosphate + D-Erythrose4-phosphate  (cytosol)
   Genes: apv:Apar_0129 or aos:AXE84_02400 or avc:NCTC10951_02839
2. Sedoheptulose 1,7-Bisphosphate D-Glyceraldehyde-3-Phosphate-Lyase (rxn31868_c), EC 4.1.2.-, 4.1.2.13
   Glycerone-phosphate + D-Erythrose4-phosphate <-> Sedoheptulose 1,7-bisphosphate  (cytosol)
   Genes: aos:AXE84_03280

Phenylpropanoid biosynthesis
1. S-Adenosyl-L-Methionine:Caffeoyl-Coa 3-O-Methyltransferase (rxn33703_c), EC 2.1.1.104
   5-Hydroxyferuloyl-CoA + S-Adenosyl-L-methionine <-> Sinapoyl-CoA + S-Adenosyl-homocysteine + H+  (cytosol)
   Genes: kit:CFP65_2063 or mhd:Marky_1547
2. Beta-D-Glucosyl-2-Coumarinate Glucohydrolase (rxn33569_c), EC 3.2.1.21
   beta-D-Glucosyl-2-coumarinate + H2O <-> 2-Coumarinate + beta-D-Glucose  (cytosol)
   Genes: noa:BKM31_32915 or now:GBF35_11770 or aos:AXE84_01570

Benzoate degradation
1. 4-Carboxymuconolactone carboxy-lyase (rxn02483_c), EC 4.1.1.44
   4-Carboxymuconolactone + H+ -> CO2 + 3-oxoadipate-enol-lactone  (cytosol)
   Genes: frt:F7308_0288 or avc:NCTC10951_02343 or avc:NCTC10951_00105 or salf:SMD44_06950
2. 4-Carboxymethylbut-3-en-4-olide enol-lactonohydrolase (rxn02144_c), EC 3.1.1.24
   3-oxoadipate-enol-lactone + H2O <-> 3-Oxoadipate + H+  (cytosol)
   Genes: maru:FIU81_12450 or lmoi:VV02_10865 or salf:SMD44_06950 or nio:NITINOP_0973

molybdenum cofactor biosynthesis
1. ATP:molybdopterin adenylyltransferase (rxn16574_c), EC 2.7.7.75
   Molybdopterin + ATP <-> 5'-O-{[({[(5aR,8R,9aR)-2-amino-4-oxo-6-sulfanyl-7-sulfido-3,5,5a,8,9a,10-hexahydro-4H-pyrano[3,2-g]pteridin-8-yl]methoxy}phosphinato)oxy]phosphinato}adenosine + PPi  (cytosol)
   Genes: geo:Geob_3732
2. Adenylyl-Molybdopterin:Molybdate Molybdate Transferase (Amp-Forming) (rxn16583_c), EC 2.10.1.1
   Molybdate + 5'-O-{[({[(5aR,8R,9aR)-2-amino-4-oxo-6-sulfanyl-7-sulfido-3,5,5a,8,9a,10-hexahydro-4H-pyrano[3,2-g]pteridin-8-yl]methoxy}phosphinato)oxy]phosphinato}adenosine + H+ <-> Mo-molybdopterin + H2O + AMP  (cytosol)
   Genes: lxl:KDY119_03503 or ane:AN27039_1908 or aai:AARI_04680 or aos:AXE84_06205 or iva:Isova_2221 or lxl:KDY119_02433

enterobacterial common antigen biosynthesis
1. Udp-N-Acetyl-D-Glucosamine:Undecaprenyl-Phosphate N-Acetyl-D-Glucosamine Phosphotransferase (rxn08040_c), EC 2.7.8.33
   Undecaprenylphosphate + UDP-N-acetylglucosamine <-> Undecaprenyl diphospho N-acetyl-glucosamine + UMP  (cytosol)
   Genes: now:GBF35_33210 or aos:AXE84_00790 or avc:NCTC10951_00125 or gur:Gura_3046

glycerol degradation V
1. Phosphoenolpyruvate:glycerone phosphotransferase (rxn00745_c), EC 2.7.1.121
   Glycerone + Phosphoenolpyruvate -> Pyruvate + Glycerone-phosphate  (cytosol)
   Genes: avc:NCTC10951_02851 or tpro:Ga0080559_TMP3676 or aos:AXE84_02360 or aua:M673_19535 or aos:AXE84_09140 or mant:BHD05_11420 or avc:NCTC10951_02850

Clavulanic acid biosynthesis
1. clavulanate:NADP+ oxidoreductase (rxn14321_c)
   Clavulanate-9-aldehyde + NADPH + H+ <-> Clavulanate + NADP  (cytosol)
   Genes: svi:Svir_33490

unsaturated, even numbered fatty acid beta-oxidation
1. Atech2 (rxn32636_c), EC 4.2.1.119, 4.2.1.17, 4.2.1.55
   3-Hydroxybutanoyl-CoA <-> H2O + Crotonyl-CoA  (cytosol)
   Genes: dex:HWD60_13890

Fluorobenzoate degradation
1. 5-fluoromuconolactone lactonohydrolase (rxn07908_c), EC 3.1.1.45
   5-Fluoromuconolactone + H2O <-> F- + 2 H+ + Maleylacetate  (cytosol)
   Genes: jeu:BJP62_04065
2. 4-fluoromuconolactone lactonohydrolase (rxn07909_c), EC 3.1.1.45
   4-Fluoromuconolactone + H2O <-> 2 H+ + F- + Maleylacetate  (cytosol)
   Genes: jeu:BJP62_04065

Toluene degradation
1. Dienelactone Hydrolase (rxn16084_c), EC 3.1.1.45
   2-Chloro-5-methyl-cis-dienelactone + H2O <-> 2-Chloro-5-methylmaleylacetate + H+  (cytosol)
   Genes: jeu:BJP62_04065
2. Dienelactone Hydrolase (rxn16082_c), EC 3.1.1.45
   3-Chloro-2-methylmaleylacetate + H+ -> 3-Chloro-2-methyldienelactone + H2O  (cytosol)
   Genes: jeu:BJP62_04065

Caprolactam degradation
1. epsilon-Caprolactone lactonohydrolase (rxn02663_c), EC 3.1.1.-, 3.1.1.17
   2-Oxepanone + H2O -> 6-Hydroxyhexanoate + H+  (cytosol)
   Genes: bgp:BGL_1c32620 or lmoi:VV02_16325 or fsu:Fisuc_0025
2. N-cyclohexylformamide hydro-lyase (rxn04023_c), EC 4.2.1.103
   N-Cyclohexylformamide + H+ <-> Cyclohexyl isocyanide + H2O  (cytosol)
   Genes: cga:Celgi_1412

lactose degradation II
1. 3-Ketolactose Hydrolase (rxn38162_c), EC 3.2.1.23
   3-Ketolactose + H2O <-> beta-D-Glucose + 3-Keto-beta-D-galactose  (cytosol)
   Genes: avc:NCTC10951_02214

C5-Branched dibasic acid metabolism
1. Itaconate--CoA ligase (ADP-forming) (rxn30152_c), EC 6.2.1.5
   Itaconate + ATP + CoA <-> Itaconyl-CoA + ADP + Phosphate  (cytosol)
   Genes: aos:AXE84_08460 or aos:AXE84_08465

D-Alanine metabolism
1. ALAR (rxn38030_c), EC 5.1.1.1
   L-Alanine <-> D-Alanine  (cytosol)
   Genes: krh:KRH_06630 or rrs:RoseRS_2559 or avc:NCTC10951_02940
2. ALAALAr (rxn38070_c), EC 6.3.2.4
   ATP + 2 D-Alanine -> ADP + Phosphate + H+ + Ala-Ala  (cytosol)
   Genes: avc:NCTC10951_00399 or avc:NCTC10951_02303

N-Glycan biosynthesis
1. GDPmannose:dolichyl-phosphate O-beta-D-mannosyltransferase (rxn05918_c), EC 2.4.1.83
   Dolichyl phosphate + H+ + GDP-mannose <-> Dolichyl phosphate D-mannose + GDP  (cytosol)
   Genes: wwe:P147_WWE3C01G0083 or fnu:FN1094 or peh:Spb1_19680 or cpc:Cpar_1895 or avc:NCTC10951_00800

trehalose degradation I (low osmolarity)
1. R06113 (rxn15074_c), EC 3.2.1.122, 3.2.1.93
   H2O + Trehalose 6-phosphate <-> beta-D-Glucose + beta-D-Glucose 6-phosphate  (cytosol)
   Genes: avc:NCTC10951_01190

superpathway of (Kdo)2-lipid A biosynthesis
1. D-Arabinose-5-Phosphate Aldose-Ketose-Isomerase (rxn32044_c), EC 5.3.1.13
   D-Ribulose5-phosphate <-> D-Arabinose5-phosphate  (cytosol)
   Genes: metr:BSY238_981

Glycosphingolipid biosynthesis - ganglio series
1. N-Acetyl-D-galactosaminyl-(N-acetylneuraminyl)-D-galactosyl-D- glucosylceramide N-acetylhexosaminohydrolase (rxn15478_c), EC 3.2.1.52
   GM2 + H2O <-> N-Acetyl-beta-D-galactosamine + GM3  (cytosol)
   Genes: stv:V470_10735 or strn:SNAG_0109 or hmu:Hmuk_1505

pyruvate fermentation to acetate and lactate I
1. Pyruvate Dehydrogenase (rxn30418_c), EC 1.2.1.-, 1.2.1.M10, 1.2.4.1
   NAD + CoA + Pyruvate <-> NADH + CO2 + Acetyl-CoA  (cytosol)
   Genes: avc:NCTC10951_00934 or aos:AXE84_10455 or hdf:AArcSl_0408 or rhi:NGR_b19880

Biosynthesis of type II polyketide backbone
1. R09259 (rxn16119_c)
   3,5,7,9,11,13,15-Heptaoxo-hexadecanoyl-[acp] <-> 7,9,12-Octaketide intermediate 1  (cytosol)
   Genes: srw:TUE45_01568

superpathway of cytosolic glycolysis (plants), pyruvate dehydrogenase and TCA cycle
1. 2-Oxoglutarate dehydrogenase complex (rxn17745_c), EC 1.2.1.M9, 1.2.4.2, 1.8.1.4
   NAD + CoA + 2-Oxoglutarate <-> NADH + CO2 + Succinyl-CoA  (cytosol)
   Genes: aos:AXE84_10455 or avc:NCTC10951_01404 or avc:NCTC10951_00643 or hdf:AArcSl_0408

Biosynthesis of ansamycins
1. 1-deoxy-1-imino-D-erythrose 4-phosphate synthase (rxn38499_c), EC 2.2.1.1
   Aminofructose 6-phosphate + ribose-5-phosphate <-> Iminoerythrose 4-phosphate + Sedoheptulose7-phosphate  (cytosol)
   Genes: apv:Apar_0129 or aos:AXE84_02400 or avc:NCTC10951_02839

Taurine and hypotaurine metabolism
1. Acetate Kinase (Ec:2.7.2.1) (rxn34299_c), EC 2.7.2.15
   ATP + Acetate <-> Acetylphosphate + ADP  (cytosol)
   Genes: ane:AN27039_0217
2. Acetyl-Coa:Phosphate Acetyltransferase (rxn34298_c), EC 2.3.1.8
   Phosphate + Acetyl-CoA <-> CoA + Acetylphosphate  (cytosol)
   Genes: avc:NCTC10951_00046

Ascorbate and aldarate metabolism
1. L-Galactose:Nad+ 1-Oxidoreductase (rxn07490_c), EC 1.1.1.122, 1.1.1.316
   L-Galactose + NAD <-> L-Galactono-1,4-lactone + NADH + H+  (cytosol)
   Genes: slv:SLIV_36190

Carbon fixation pathways in prokaryotes
1. Propanoyl-Coa:Nadp+ 2-Oxidoreductase, Nucleus (rxn35427_c), EC 1.3.1.-, 1.3.1.84
   NADP + Propionyl-CoA <-> NADPH + H+ + Acrylyl-CoA  (cytosol)
   Genes: ccx:COCOR_03605

Cyanoamino acid metabolism
1. (R)-Prunasin beta-D-glucohydrolase (rxn15343_c), EC 3.2.1.118
   H2O + (R)-Prunasin <-> Mandelonitrile + ALPHA-D-GLUCOSE  (cytosol)
   Genes: noa:BKM31_32915 or now:GBF35_11770 or aos:AXE84_01570
2. amygdalin beta-glucosidase (rxn15387_c), EC 3.2.1.117
   (R)-Prunasin + ALPHA-D-GLUCOSE <-> (R)-Amygdalin + H2O  (cytosol)
   Genes: noa:BKM31_32915 or now:GBF35_11770 or aos:AXE84_01570

Styrene degradation
1. Acrylamidase (rxn38278_c), EC 3.5.1.4
   Acrylamide + H2O -> Acrylate + NH3  (cytosol)
   Genes: vei:Veis_0353 or lagg:B0E33_10030
2. rxn03750 (rxn03750_c), EC 1.14.13.-
   NADH + O2 + H+ + 2-Hydroxyphenylacetate -> H2O + NAD + Homogentisate  (cytosol)

Carotenoid biosynthesis
1. Zeaxanthin Glucosyltransferase (rxn37127_c), EC 2.4.1.276
   Zeaxanthin + 2 UDP-glucose <-> Zeaxanthin diglucoside + 2 UDP  (cytosol)
   Genes: mym:A176_006422

Naphthalene degradation
1. Alcohol:Nad+ Oxidoreductase (rxn31891_c), EC 1.1.1.1
   (2-Naphthyl)methanol + NAD <-> 2-Naphthaldehyde + NADH + H+  (cytosol)
   Genes: lpt:zj316_0295 or blo:BL1090
2. 1-Hydroxymethylnaphthalene:Nad+ Oxidoreductase (rxn04726_c), EC 1.1.1.1
   1-Naphthalenemethanol + NAD <-> 1-Naphthaldehyde + NADH + H+  (cytosol)
   Genes: lpt:zj316_0295 or blo:BL1090

Retinol metabolism
1. Retinol Dehydrogenase (rxn32074_c), EC 1.1.1.1, 1.1.1.105
   Retinol + NAD <-> Retinal + NADH + H+  (cytosol)
   Genes: lpt:zj316_0295 or blo:BL1090

Aminoacyl-tRNA biosynthesis
1. Glu-Trna(Gln):L-Glutamine Amido-Ligase(Adp-Forming) (rxn10534_c), EC 6.3.5.7
   Glu-tRNA(Gln) + H2O + ATP + L-Glutamine <-> Gln-tRNA(Gln) + ADP + Phosphate + L-Glutamate + H+  (cytosol)
   Genes: aos:AXE84_00940 or avc:NCTC10951_00233 or avc:NCTC10951_00234
2. Asp-tRNA(Asn):L-glutamine amido-ligase (ADP-forming) (rxn11595_c), EC 6.3.5.6
   Asn-tRNA(Asn) + ADP + Phosphate + L-Glutamate + 2 H+ <-> Asp-tRNA(Asn) + H2O + ATP + L-Glutamine  (cytosol)
   Genes: aos:AXE84_00940 or avc:NCTC10951_00233 or avc:NCTC10951_00234

Lipoic acid metabolism
1. octanoyl-[acp]:protein N6-octanoyltransferase (rxn07580_c), EC 2.3.1.181
   Apoprotein + Octanoyl-ACP <-> Protein N6-(octanoyl)lysine + H+ + ACP  (cytosol)
   Genes: avc:NCTC10951_00639

superpathway of seleno-compound metabolism
1. O3-Acetyl-L-serine acetate-lyase (adding hydrogen sulfide) (rxn35480_c), EC 2.5.1.47
   O-Acetyl-L-serine + Selenide <-> Selenocysteine + Acetate  (cytosol)
   Genes: aos:AXE84_08855

Puromycin biosynthesis
1. rxn03942 (rxn03942_c), EC 2.3.-.-
   N6,N6,O-Trimethylpuromycin-5'-phosphate + Acetyl-CoA -> N-Acetyl-N6,N6,O-tridemethylpuromycin-5'-phosphate + CoA + H+  (cytosol)
   Genes: ag:AAA64928

Biosynthesis of type II polyketide products
1. rxn04527 (rxn04527_c)
   (S)-DNPA + 2 H+ <-> 5-Deoxodihydrokalafungin  (cytosol)
   Genes: sdv:BN159_2506 or air:NCTC12972_01723

beta-alanine biosynthesis II
1. Propionate--Coa Ligase (rxn28089_c), EC 6.2.1.1, 6.2.1.17
   ATP + CoA + Propionate -> PPi + AMP + H+ + Propionyl-CoA  (cytosol)
   Genes: ahw:NCTC11636_00887

Ether lipid metabolism
1. R07385 (rxn33140_c), EC 3.1.4.4
   Plasmenylethanolamine + H2O <-> 2-Acyl-1-(1-alkenyl)-sn-glycero-3-phosphate + H+ + Aminoethanol  (cytosol)
   Genes: fsi:Flexsi_0525

Polyketide sugar unit biosynthesis
1. Dtdp-3-Amino-3,4,6-Trideoxy-D-Glucose:2-Oxoglutarate Aminotransferase (rxn04288_c), EC 2.6.1.-
   dTDP-3-oxo-4,6-dideoxy-D-glucose + L-Glutamate <-> dTDP-3-amino-3,4,6-trideoxy-D-glucose + 2-Oxoglutarate  (cytosol)
   Genes: ahg:AHOG_15460

Phosphonate and phosphinate metabolism
1. acetyl-CoA:demethylphosphinothricin N-acetyltransferase (rxn14043_c), EC 2.3.1.-, 2.3.1.183
   Demethylphosphinothricin + Acetyl-CoA <-> N-Adpt + CoA + H+  (cytosol)
   Genes: sco:SCO3203

Bisphenol degradation
1. aryl-ester hydrolase (rxn04702_c), EC 3.1.1.-, 3.1.1.2
   4-Hydroxyphenylacetate + H2O <-> Acetate + Quinol  (cytosol)

Monoterpenoid biosynthesis
1. Geranyl-Diphosphate Diphosphate-Lyase [Cyclizing, (-)-Endo-Fenchol-Forming] (rxn01467_c), EC 4.2.3.10
   H2O + Geranyldiphosphate <-> Fenchyl alcohol + PPi + H+  (cytosol)

iron reduction and absorption
1. RXN-9458.ce (rxn25583_c)
   2 Fe2+ [extracellular] <-> 2 Fe2+ [cytosol]

nitrate reduction I (denitrification)
1. Trans-Rxn0-239.Cp (rxn09004_c)
   Nitrate [extracellular] + Nitrite [extracellular] <-> Nitrite [cytosol] + Nitrate [cytosol]

4-aminophenol degradation
1. benzene-1,4-diol synthase (rxn42899_c), EC 3.5.4.-
   H2O + H+ + p-Aminophenol <-> NH3 + Quinol  (cytosol)

L-lysine biosynthesis I
1. L-Aspartate-4-Semialdehyde Hydro-Lyase (Adding Pyruvate And Cyclizing) (rxn01644_c), EC 4.2.1.52
   Pyruvate + L-Aspartate4-semialdehyde -> Dihydrodipicolinate + 2 H2O + H+  (cytosol)

archaetidylserine and archaetidylethanolamine biosynthesis
1. rxn45744_c
   16 Oxidized-ferredoxins + (2S)-2,3-bis{[(3R,7R,11R)-3,7,11,15-tetramethylhexadecyl]oxy}propyl phosphate <-> 2,3-Bis-O-(geranylgeranyl)glycerol 1-phosphate + 16 Reduced-ferredoxins + 16 H+  (cytosol)
2. rxn46348_c, EC 1.3.1.101
   8 NAD(P)+ + (2S)-2,3-bis{[(3R,7R,11R)-3,7,11,15-tetramethylhexadecyl]oxy}propyl phosphate <-> 8 H+ + 2,3-Bis-O-(geranylgeranyl)glycerol 1-phosphate + 8 NADH-P-OR-NOP  (cytosol)

rubber biosynthesis
1. Farnesyl Diphosphate:Isopentenyl Diphosphate Farnesyl Cistransferase (rxn03843_c), EC 2.5.1.-
   Isopentenyldiphosphate + Farnesyldiphosphate -> trans,trans,cis-Geranylgeranyl diphosphate + PPi + H+  (cytosol)

L-leucine degradation I
1. 4-Methyl-2-Oxopentanoate:Nad+ Oxidoreductase (Coa-Mehtylpropanoylating) (rxn01207_c), EC 1.2.1.25
   NAD + CoA + 4MOP <-> Isovaleryl-CoA + NADH + CO2  (cytosol)

Synthesis and degradation of ketone bodies
1. Hydroxymethylglutaryl Coa Synthase, Mitochondrial (rxn30395_c), EC 2.3.3.10, 4.1.3.5
   H2O + Acetyl-CoA + Acetoacetyl-CoA -> CoA + H+ + HMG-CoA  (cytosol)

nitrite-dependent anaerobic methane oxidation
1. R09996 (rxn16842_c)
   2 NO <-> O2 + N2  (cytosol)

9-decynoate biosynthesis
1. acyl-[acyl-carrier-protein] synthetase  (n-C10:0) (rxn08021_c), EC 6.2.1.20
   Decanoate + ATP + ACP <-> PPi + AMP + H+ + Decanoyl-ACP  (cytosol)

poly(ribitol phosphate) wall teichoic acid biosynthesis I (B. subtilis)
1. Udp-N-Acetyl-D-Mannosamine:N-Acetyl-Beta-D-Glucosaminyldiphosphoundecaprenol Beta-1,4-N-Acetylmannosaminyltransferase (rxn03852_c), EC 2.4.1.187
   Undecaprenyl diphospho N-acetyl-glucosamine + UDP-N-acetyl-D-mannosamine <-> N-Acetyl-beta-D-mannosaminyl-1,4-N-acetyl-D- glucosaminyldiphosphoundecaprenol + UDP  (cytosol)

nitrate reduction II (assimilatory)
1. Ferredoxin-Nitrite Reductase (rxn19701_c), EC 1.7.7.1
   2 H2O + NH3 + 6 Oxidized-ferredoxins <-> 7 H+ + Nitrite + 6 Reduced-ferredoxins  (cytosol)

nitrogen fixation II (flavodoxin)
1. Reduced Flavodoxin:Dinitrogen Oxidoreductase (Atp-Hydrolysing) (rxn20288_c), EC 1.19.6.1
   H2O + ATP + 7 H+ + N2 + 6 Reduced-flavodoxins <-> ADP + Phosphate + 2 NH3 + 6 Oxidized-flavodoxins  (cytosol)